One subsystem of SRR9220588.asm1 (Gibbons-Lab/2021_microbiome_course_data), a genome-scale metabolic model of an organism or community that the file does not name: 3 reactions and 2 genes.
The model file names no subsystems; reactions are grouped by the subsystem or pathway that their identifiers have in BiGG, VMH, KEGG or MetaCyc, so a group may be only a fragment of its pathway.

reaction | equation | compartment | EC | gene rule | PMID
L-aspartate oxidase | L-Aspartate + NAD+ → 2 H+ + Iminoaspartate + NADH | cytosol | 1.4.1.21 | k141_270_55 | -
L-aspartate oxidase | L-Aspartate + NADP+ → 2 H+ + Iminoaspartate + NADPH | cytosol | 1.4.1.21 | k141_270_55 | -
NAPRTase (rev) | H+ + Nicotinate + 5-Phospho-alpha-D-ribose 1-diphosphate ⇌ Nicotinate D-ribonucleotide + Diphosphate | cytosol | 2.4.2.11 | k141_19_23 | -

Genes: k141_270_55, k141_19_23

Subsystem: Nicotinate and nicotinamide metabolism